HOT1A3_Genbank_annotations_parsed_by_Pathway_Tools_nogap_model_SEED_model (wosnat/HOT1A3-model): Glutathione metabolism
Organism: an organism or community that the file does not name
3 reactions and 4 genes.
The model file names no subsystems; reactions are grouped by the subsystem or pathway that their identifiers have in BiGG, VMH, KEGG or MetaCyc, so a group may be only a fragment of its pathway.

- 2 H2O + ATP + 5-Oxoproline => ADP + Phosphate + L-Glutamate + H+ in the cytosol_0. 5 oxo L proline amidohydrolase ATP hydrolysing (EC 3.5.2.9), encoded by ACZ81_RS11200 or ACZ81_RS11195.
- ATP + L-Glutamate + L-Cysteine => ADP + Phosphate + H+ + gamma-Glutamylcysteine in the cytosol_0. L-Glutamate:L-cysteine gamma-ligase (ADP-forming) (EC 6.3.2.2), encoded by ACZ81_RS05835.
- ATP + Glycine + gamma-Glutamylcysteine => ADP + Phosphate + GSH + H+ in the cytosol_0. gamma-L-Glutamyl-L-cysteine:glycine ligase (ADP-forming) (EC 6.3.2.3), encoded by ACZ81_RS14915.